One subsystem of Path2Models BMID000000140614, a genome-scale metabolic model of Lactobacillus brevis (strain ATCC 367 / JCM 1170): 25 reactions and 40 genes.
The model assigns no subsystems; reactions are grouped by the KEGG pathway of their KEGG reaction, so a group may be only a fragment of its pathway. Arrows are two-way because the pipeline did not curate directions.

- 3-phospho-D-glycerate <=> 2-phospho-D-glycerate in the intracellular. 2-Phospho-D-glycerate 2,3-phosphomutase (EC 5.4.2.1, 5.4.2.4), encoded by LVIS_0570 or LVIS_1365 or LVIS_1433 or LVIS_1764 or LVIS_1811 or LVIS_2042 or LVIS_2169 or MetaCyc_GJ8S_141_MONOMER or MetaCyc_GJ8S_570_MONOMER or MetaCyc_GJ8S_1365_MONOMER or MetaCyc_GJ8S_1433_MONOMER or MetaCyc_GJ8S_1764_MONOMER or MetaCyc_GJ8S_1811_MONOMER or MetaCyc_GJ8S_2042_MONOMER or MetaCyc_GJ8S_2169_MONOMER.
- H2O + phosphoenolpyruvate <=> 2-phospho-D-glycerate in the intracellular. 2-phospho-D-glycerate hydro-lyase (phosphoenolpyruvate-forming) (EC 4.2.1.11), encoded by LVIS_0664 or MetaCyc_GJ8S_664_MONOMER.
- H(+) + 2-phospho-D-glycerate + ADP <=> D-glycerate + ATP in the intracellular. ATP:(R)-glycerate 2-phosphotransferase (EC 2.7.1.165, 2.7.1.31), encoded by MetaCyc_GJ8S_413_MONOMER.
- D-ribulose 5-phosphate(2-) + formaldehyde <=> D-arabino-hex-3-ulose 6-phosphate(2-) in the intracellular. D-arabino-hex-3-ulose-6-phosphate formaldehyde-lyase (D-ribulose-5-phosphate-forming) (EC 4.1.2.-, 4.1.2.43), encoded by LVIS_0442 or MetaCyc_GJ8S_442_MONOMER.
- beta-D-fructofuranose 6-phosphate(2-) <=> D-arabino-hex-3-ulose 6-phosphate(2-) in the intracellular. D-arabino-hex-3-ulose-6-phosphate isomerase (EC 5.3.1.27), encoded by LVIS_0443 or MetaCyc_GJ8S_443_MONOMER.
- CoA + acetyl phosphate(2-) <=> acetyl-CoA(4-) + phosphate in the intracellular. acetyl-CoA:phosphate acetyltransferase (EC 2.3.1.8), encoded by LVIS_0674 or MetaCyc_GJ8S_674_MONOMER.
- H(+) + CO(2) + reduced ferredoxin + acetyl-CoA(4-) <=> CoA + oxidized ferredoxin + pyruvate in the intracellular. pyruvate:ferredoxin 2-oxidoreductase (CoA-acetylating) (EC 1.2.7.-, 1.2.7.1), encoded by LVIS_1407 or LVIS_1408 or LVIS_1409 or LVIS_1410.
- H2O + pyruvate + ATP <=> 2 H(+) + AMP + phosphoenolpyruvate + phosphate in the intracellular. ATP:pyruvate,water phosphotransferase (EC 2.7.9.2), encoded by LVIS_0765.
- diphosphate(3-) + AMP + acetyl-CoA(4-) <=> CoA + acetate + ATP in the intracellular. Acetate:CoA ligase (AMP-forming) (EC 6.2.1.1), no gene assigned.
- acetyl phosphate(2-) + ADP <=> acetate + ATP in the intracellular. ATP:acetate phosphotransferase (EC 2.7.2.1, 2.7.2.15), encoded by LVIS_0129 or LVIS_1190 or LVIS_1601 or MetaCyc_GJ8S_129_MONOMER or MetaCyc_GJ8S_1190_MONOMER or MetaCyc_GJ8S_1601_MONOMER.
- acetyl-CoA(4-) + glyoxylate <=> (S)-malyl-CoA in the intracellular. (3S)-3-carboxy-3-hydroxypropanoyl-CoA glyoxylate-lyase (acetyl-CoA-forming) (EC 4.1.3.24), no gene assigned.
- CoA + ATP + (S)-malate <=> (S)-malyl-CoA + ADP + phosphate in the intracellular. (S)-Malate:CoA ligase (ADP-forming) (EC 6.2.1.9), no gene assigned.
- hydrogen peroxide + formaldehyde <=> methanol + dioxygen in the intracellular. Methanol:oxygen oxidereductase (EC 1.1.3.13), encoded by LVIS_0906.
- H(+) + NADH(2-) + formaldehyde <=> methanol + NAD(+) in the intracellular. methanol:NAD+ oxidoreductase (EC 1.1.1.244), encoded by LVIS_0906.
- 2 H(+) + 2 ferrocytochrome c + formaldehyde <=> methanol + 2 ferricytochrome c in the intracellular. methanol:ferricytochrome-c oxidoreductase (EC 1.1.2.7), encoded by LVIS_0906.
- H(+) + NADH(2-) + oxaloacetate <=> NAD(+) + (S)-malate in the intracellular. (S)-malate:NAD+ oxidoreductase (EC 1.1.1.299, 1.1.1.37, 1.1.1.38), encoded by MetaCyc_GJ8S_514_MONOMER.
- formate + NAD(+) <=> NADH(2-) + CO(2) in the intracellular. Formate:NAD+ oxidoreductase (EC 1.2.1.2), no gene assigned.
- formaldehyde + glutathione <=> S-(hydroxymethyl)glutathione(1-) in the intracellular. S-(hydroxymethyl)glutathione synthase (EC 4.4.1.22), no gene assigned.
- H2O + D-fructofuranose 1,6-bisphosphate(4-) <=> beta-D-fructofuranose 6-phosphate(2-) + phosphate in the intracellular. D-Fructose-1,6-bisphosphate 1-phosphohydrolase (EC 3.1.3.11), encoded by MetaCyc_GJ8S_1404_MONOMER.
- H(+) + D-fructofuranose 1,6-bisphosphate(4-) + ADP <=> ATP + beta-D-fructofuranose 6-phosphate(2-) in the intracellular. ATP:D-fructose-6-phosphate 1-phosphotransferase (EC 2.7.1.11), no gene assigned.
- D-fructofuranose 1,6-bisphosphate(4-) <=> D-glyceraldehyde 3-phosphate + glycerone phosphate in the intracellular. D-fructose-1,6-bisphosphate D-glyceraldehyde-3-phosphate-lyase (glycerone-phosphate-forming) (EC 4.1.2.13), no gene assigned.
- H(+) + ADP + glycerone phosphate <=> ATP + glycerone in the intracellular. ATP:glycerone phosphotransferase (EC 2.7.1.29), no gene assigned.
- (6R)-5,10-methylenetetrahydrofolate + H2O + glycine <=> L-serine + (6S)-5,6,7,8-tetrahydrofolate in the intracellular. 5,10-Methylenetetrahydrofolate:glycine hydroxymethyltransferase (EC 2.1.2.1), encoded by LVIS_1287 or MetaCyc_GJ8S_1287_MONOMER.
- H2O + glycine + 5,10-methylenetetrahydromethanopterin(3-) <=> L-serine + 5,6,7,8-tetrahydromethanopterin(3-) in the intracellular. 5,10-methylenetetrahydromethanopterin:glycine hydroxymethyltransferase (EC 2.1.2.-, 2.1.2.1), encoded by LVIS_1287.
- L-serine + glyoxylate <=> glycine + 3-hydroxypyruvate in the intracellular. L-Serine:glyoxylate aminotransferase (EC 2.6.1.45), encoded by LVIS_1287.

Subsystem: Methane metabolism